GCA_001314995.1 (dienerlab/2026_strain_course): 2-carboxy-1,4-naphthoquinol biosynthesis
Organism: an organism or community that the file does not name
5 reactions and 3 genes.

reaction | equation | compartment | EC | gene rule | PMID
O-Succinylbenzoyl-CoA 1,4-dihydroxy-2-naphthoate-lyase | Succinylbenzoyl-CoA → CoA + 1-4-Dihydroxy-2-naphthoate | cytosol | 4.1.3.36 | CP012938_1_4855 | -
menaquinone biosynthesis protein-related | H+ + 2-Oxoglutarate + Isochorismate → CO2 + Pyruvate + SHCHC | cytosol | 2.2.1.9 | - | -
(1R,6R)-6-hydroxy-2-succinylcyclohexa-2,4-diene-1-carboxylate hydrolyase (2-succinylbenzoate-forming) | SHCHC → H2O + Succinylbenzoate | cytosol | 4.2.1.113 | CP012938_1_4856 | -
4-(2-carboxyphenyl)-4-oxobutanoyl-CoA dehydratase (cyclizing) | H+ + Succinylbenzoyl-CoA → H2O + 1,4-Dihydroxy-2-naphthoyl-CoA | cytosol | 4.1.3.36 | CP012938_1_4855 | -
2-succinyl-5-enolpyruvyl-6-hydroxy-3-cyclohexene-1-carboxylate synthase | H+ + 2-Oxoglutarate + Isochorismate → CO2 + 2-Succinyl-5-enolpyruvyl-6-hydroxy-3-cyclohexene-1-carboxylate | cytosol | 2.2.1.9 | CP012938_1_4854 | -

Genes: CP012938_1_4856, CP012938_1_4855, CP012938_1_4854